beta-Alanine metabolism in Streptococcus pneumoniae serotype 1 (strain INV104)
Subsystem of Path2Models BMID000000142242, a genome-scale metabolic model of Streptococcus pneumoniae serotype 1 (strain INV104). It holds 1 reaction and 1 gene.
The model assigns no subsystems; reactions are grouped by the KEGG pathway of their KEGG reaction, so a group may be only a fragment of its pathway. Arrows are two-way because the pipeline did not curate directions.

reaction | equation | compartment | EC | gene rule | PMID
S-adenosylmethioninamine:spermidine 3-aminopropyltransferase | H(+) + 5'-S-methyl-5'-thioadenosine + spermine(4+) ⇌ spermidine(3+) + S-adenosylmethioninaminium | intracellular | 2.5.1.16, 2.5.1.22 | INV104_07840 | -